Pathway: Caprolactam degradation - Alteromonas sp. OM2203
KEGG pathway altz00930
Organism: Alteromonas sp. OM2203 (Prokaryotes > Bacteria > other Gammaproteobacteria > Alteromonas)
Derived from the reference map by orthology, which does not show that the pathway is active here.
Only part of this genome's gene assignments is listed here.
Class: Metabolism > Xenobiotics biodegradation and metabolism

## Reactions
- 5-Carboxy-2-pentenoyl-CoA => (3S)-3-Hydroxyadipyl-CoA. 5-Carboxy-2-pentenoyl-CoA + H2O <=> (3S)-3-Hydroxyadipyl-CoA (R06942, EC 4.2.1.17). Catalysed by 3-hydroxyacyl-CoA dehydrogenase / enoyl-CoA hydratase / 3-hydroxybutyryl-CoA epimerase: fadJ (ACM0P2_06480); 3-hydroxyacyl-CoA dehydrogenase / enoyl-CoA hydratase / 3-hydroxybutyryl-CoA epimerase / enoyl-CoA isomerase: fadB (ACM0P2_02580).
- (3S)-3-Hydroxyadipyl-CoA => 3-Oxoadipyl-CoA. (3S)-3-Hydroxyadipyl-CoA + NAD+ <=> 3-Oxoadipyl-CoA + NADH + H+ (R06941, EC 1.1.1.35). Catalysed by 3-hydroxyacyl-CoA dehydrogenase / enoyl-CoA hydratase / 3-hydroxybutyryl-CoA epimerase: fadJ; 3-hydroxyacyl-CoA dehydrogenase / enoyl-CoA hydratase / 3-hydroxybutyryl-CoA epimerase / enoyl-CoA isomerase: fadB.
